Results_151012_glucose_0.25_iMM904_NADcorrected_1127_FTHFLm (tlawrence3/Tasmanian-Devil): Citric Acid Cycle
Organism: Saccharomyces cerevisiae S288C
3 reactions and 4 genes.
The model file names no subsystems; reactions are grouped by the subsystem or pathway that their identifiers have in BiGG, VMH, KEGG or MetaCyc, so a group may be only a fragment of its pathway.

1. Aconitate hydratase (R_ACONTm), EC 4.2.1.3
   Citrate <=> Isocitrate  (mitochondrion)
   Genes: ACO1 or ACO2

2. R_ICDHy
   Isocitrate + NADP+ => 2_Oxoglutarate + CO2 + Nicotinamide adenine dinucleotide phosphate reduced  (cytosol)
   Genes: IDP2

3. Malate dehydrogenase (R_MDH), EC 1.1.1.299, 1.1.1.37
   L_Malate + NAD+ <=> H + Nicotinamide adenine dinucleotide reduced + Oxaloacetate  (cytosol)
   Genes: MDH2